# Biosynthesis of secondary metabolites - Azoarcus sp. CIB (part 2 of 3)
KEGG pathway azi01110
Organism: Azoarcus sp. CIB (Prokaryotes > Bacteria > Betaproteobacteria > Azoarcus)
Projected from a reference pathway through KEGG orthologs, so not all of it need apply to this organism.

Lysine biosynthesis, DAP aminotransferase pathway, aspartate => lysine (module M00527, partly present):
3. L-Aspartate 4-semialdehyde <=> (2S,4S)-4-Hydroxy-2,3,4,5-tetrahydrodipicolinate. L-Aspartate 4-semialdehyde + Pyruvate <=> (2S,4S)-4-Hydroxy-2,3,4,5-tetrahydrodipicolinate + H2O (R10147, EC 4.3.3.7). Catalysed by 4-hydroxy-tetrahydrodipicolinate synthase: AzCIB_3578.
4. (2S,4S)-4-Hydroxy-2,3,4,5-tetrahydrodipicolinate <=> 2,3,4,5-Tetrahydrodipicolinate. 2,3,4,5-Tetrahydrodipicolinate + NAD+ + H2O <=> (2S,4S)-4-Hydroxy-2,3,4,5-tetrahydrodipicolinate + NADH + H+ (R04198, EC 1.17.1.8). Catalysed by 4-hydroxy-tetrahydrodipicolinate reductase: AzCIB_3011. Alternatively: 2,3,4,5-Tetrahydrodipicolinate + NADP+ + H2O <=> (2S,4S)-4-Hydroxy-2,3,4,5-tetrahydrodipicolinate + NADPH + H+ (R04199, EC 1.17.1.8). Catalysed by 4-hydroxy-tetrahydrodipicolinate reductase: AzCIB_3011.
5. 2,3,4,5-Tetrahydrodipicolinate <=> LL-2,6-Diaminoheptanedioate. Reaction R07613. No gene is listed for this step.
6. LL-2,6-Diaminoheptanedioate <=> meso-2,6-Diaminoheptanedioate (R02735, EC 5.1.1.7). Catalysed by diaminopimelate epimerase: AzCIB_0469.
7. meso-2,6-Diaminoheptanedioate <=> L-Lysine. meso-2,6-Diaminoheptanedioate <=> L-Lysine + CO2 (R00451, EC 4.1.1.20). Catalysed by diaminopimelate decarboxylase: AzCIB_3658, AzCIB_4171.

Pantothenate biosynthesis, valine/L-aspartate => pantothenate (module M00119, partly present):
1. L-Valine <=> 3-Methyl-2-oxobutanoic acid. Reaction R01214 (AzCIB_0904), as in step 5 of module M00019.
2. 3-Methyl-2-oxobutanoic acid <=> 2-Dehydropantoate. 5,10-Methylenetetrahydrofolate + 3-Methyl-2-oxobutanoic acid + H2O <=> Tetrahydrofolate + 2-Dehydropantoate (R01226, EC 2.1.2.11). Catalysed by 3-methyl-2-oxobutanoate hydroxymethyltransferase: AzCIB_3517.
3. 2-Dehydropantoate <=> (R)-Pantoate. (R)-Pantoate + NADP+ <=> 2-Dehydropantoate + NADPH + H+ (R02472, EC 1.1.1.169). Catalysed by 2-dehydropantoate 2-reductase: AzCIB_1950.
4. New starting compound: L-Aspartate <=> beta-Alanine. Reaction R00489. No gene is listed for this step.
5. (R)-Pantoate + beta-Alanine <=> Pantothenate. ATP + (R)-Pantoate + beta-Alanine <=> AMP + Diphosphate + Pantothenate (R02473, EC 6.3.2.1). Catalysed by pantoate--beta-alanine ligase: AzCIB_3518.

Ornithine-ammonia cycle (module M00978, partly present):
1. Ammonia <=> L-Glutamine. Reaction R00253. No gene is listed for this step.
2. L-Glutamine <=> Carbamoyl phosphate. 2 ATP + L-Glutamine + HCO3- + H2O <=> 2 ADP + Orthophosphate + L-Glutamate + Carbamoyl phosphate (R00575, EC 6.3.5.5). Catalysed by carbamoyl-phosphate synthase large subunit: AzCIB_3009; carbamoyl-phosphate synthase small subunit: AzCIB_3010.
3. Carbamoyl phosphate <=> L-Citrulline. Carbamoyl phosphate + L-Ornithine <=> Orthophosphate + L-Citrulline (R01398, EC 2.1.3.3). Catalysed by ornithine carbamoyltransferase: AzCIB_3125.
4. L-Citrulline <=> N-(L-Arginino)succinate. ATP + L-Citrulline + L-Aspartate <=> AMP + Diphosphate + N-(L-Arginino)succinate (R01954, EC 6.3.4.5). Catalysed by argininosuccinate synthase: AzCIB_3124.
5. N-(L-Arginino)succinate <=> L-Arginine. N-(L-Arginino)succinate <=> Fumarate + L-Arginine (R01086, EC 4.3.2.1). Catalysed by argininosuccinate lyase: AzCIB_0788.
6. L-Arginine <=> CO2 + Ammonia. Reaction R13308. No gene is listed for this step.

C10-C20 isoprenoid biosynthesis, bacteria (module M00364, partly present):
1. Dimethylallyl diphosphate + Isopentenyl diphosphate <=> Geranyl diphosphate. Dimethylallyl diphosphate + Isopentenyl diphosphate <=> Diphosphate + Geranyl diphosphate (R01658, EC 2.5.1.1). Catalysed by farnesyl diphosphate synthase: AzCIB_3314.
2. Geranyl diphosphate + Isopentenyl diphosphate <=> trans,trans-Farnesyl diphosphate. Geranyl diphosphate + Isopentenyl diphosphate <=> Diphosphate + trans,trans-Farnesyl diphosphate (R02003, EC 2.5.1.10). Catalysed by farnesyl diphosphate synthase: AzCIB_3314.
3. trans,trans-Farnesyl diphosphate + Isopentenyl diphosphate <=> Geranylgeranyl diphosphate. Reaction R02061. No gene is listed for this step.

Further reactions:
* 3-Oxo-OPC8-CoA <=> OPC6-CoA. OPC6-CoA + Acetyl-CoA <=> CoA + 3-Oxo-OPC8-CoA (R07891, EC 2.3.1.16). Catalysed by acetyl-CoA acyltransferase: AzCIB_2519, AzCIB_2433, AzCIB_4200.
* 3-Oxo-OPC6-CoA <=> OPC4-CoA. OPC4-CoA + Acetyl-CoA <=> CoA + 3-Oxo-OPC6-CoA (R07895, EC 2.3.1.16). Catalysed by acetyl-CoA acyltransferase: AzCIB_2519, AzCIB_2433, AzCIB_4200.
* 3-Oxo-OPC4-CoA <=> (+)-7-Isojasmonic acid CoA. (+)-7-Isojasmonic acid CoA + Acetyl-CoA <=> CoA + 3-Oxo-OPC4-CoA (R07899, EC 2.3.1.16). Catalysed by acetyl-CoA acyltransferase: AzCIB_2519, AzCIB_2433, AzCIB_4200.
* Geranylgeranyl diphosphate <=> Prephytoene diphosphate. 2 Geranylgeranyl diphosphate <=> Diphosphate + Prephytoene diphosphate (R02065, EC 2.5.1.32). Catalysed by 15-cis-phytoene synthase: AzCIB_2651.
* Prephytoene diphosphate <=> 15-cis-Phytoene. Prephytoene diphosphate <=> Diphosphate + 15-cis-Phytoene (R04218, EC 2.5.1.32). Catalysed by 15-cis-phytoene synthase: AzCIB_2651.
* Acetyl-CoA <=> Acetoacetyl-CoA. 2 Acetyl-CoA <=> CoA + Acetoacetyl-CoA (R00238, EC 2.3.1.16, 2.3.1.9). Catalysed by acetyl-CoA C-acetyltransferase: AzCIB_0429, AzCIB_1781, AzCIB_2515, AzCIB_2519, AzCIB_2730, AzCIB_2936, AzCIB_4205, AzCIB_4488; acetyl-CoA acyltransferase: AzCIB_2519, AzCIB_2433, AzCIB_4200.
* trans-Anhydromevalonate 5-phosphate <=> Isopentenyl phosphate. trans-Anhydromevalonate 5-phosphate <=> Isopentenyl phosphate + CO2 (R12895, EC 4.1.1.126). Catalysed by flavin prenyltransferase: AzCIB_2692, AzCIB_4578.
* 2-Succinylbenzoyl-CoA <=> 1,4-Dihydroxy-2-naphthoyl-CoA. 2-Succinylbenzoyl-CoA <=> 1,4-Dihydroxy-2-naphthoyl-CoA + H2O (R07263, EC 4.1.3.36). Catalysed by naphthoate synthase: AzCIB_1513, AzCIB_2502.
* 2-Phosphoglycolate <=> Glycolate. 2-Phosphoglycolate + H2O <=> Glycolate + Orthophosphate (R01334, EC 3.1.3.18). Catalysed by phosphoglycolate phosphatase: AzCIB_1223, AzCIB_1935, AzCIB_2809, AzCIB_3745.
* Glycolate + Oxygen <=> Glyoxylate + Hydrogen peroxide (R00475, EC 1.1.3.15). Catalysed by glycolate dehydrogenase FAD-linked subunit: AzCIB_3337; glycolate dehydrogenase FAD-binding subunit: AzCIB_3335; glycolate dehydrogenase iron-sulfur subunit: AzCIB_3334.
* Glyoxylate + L-Glutamate <=> 2-Oxoglutarate + Glycine. Glycine + 2-Oxoglutarate <=> Glyoxylate + L-Glutamate (R00372, EC 2.6.1.-). Catalysed by 2-aminoadipate transaminase: AzCIB_1963.
* Glycine <=> L-Serine. 5,10-Methylenetetrahydrofolate + Glycine + H2O <=> Tetrahydrofolate + L-Serine (R00945, EC 2.1.2.1). Catalysed by glycine hydroxymethyltransferase: AzCIB_0885, AzCIB_1169, AzCIB_2134.
* Glycine <=> Ammonia. Glycine + Tetrahydrofolate + NAD+ <=> 5,10-Methylenetetrahydrofolate + Ammonia + CO2 + NADH + H+ (R01221, EC 1.4.1.27). Catalysed by glycine cleavage system P protein (glycine dehydrogenase): AzCIB_1166, AzCIB_2633; dihydrolipoyl dehydrogenase: AzCIB_0982, AzCIB_1862, AzCIB_2286; glycine cleavage system T protein (aminomethyltransferase): AzCIB_1172; glycine cleavage system H protein: AzCIB_1165, AzCIB_2632.
* Demethylmenaquinol <=> Menaquinol. Demethylmenaquinol + S-Adenosyl-L-methionine <=> Menaquinol + S-Adenosyl-L-homocysteine (R09736, EC 2.1.1.163). Catalysed by demethylmenaquinone methyltransferase / 2-methoxy-6-polyprenyl-1,4-benzoquinol methylase: AzCIB_0092.
* D-Fructose 6-phosphate <=> D-Mannose 6-phosphate. D-Mannose 6-phosphate <=> D-Fructose 6-phosphate (R00772, EC 5.3.1.8). Catalysed by mannose-1-phosphate guanylyltransferase / mannose-6-phosphate isomerase: AzCIB_3067, AzCIB_3841.
* D-Mannose 6-phosphate <=> D-Mannose 1-phosphate (R01818, EC 5.4.2.8). Catalysed by phosphomannomutase / phosphoglucomutase: AzCIB_0901.
* D-Mannose 1-phosphate <=> GDP-mannose. GTP + D-Mannose 1-phosphate <=> Diphosphate + GDP-mannose (R00885, EC 2.7.7.13). Catalysed by mannose-1-phosphate guanylyltransferase: AzCIB_0833; mannose-1-phosphate guanylyltransferase / mannose-6-phosphate isomerase: AzCIB_3067, AzCIB_3841.
* Uroporphyrinogen III <=> Precorrin 2. 2 S-Adenosyl-L-methionine + Uroporphyrinogen III <=> 2 S-Adenosyl-L-homocysteine + Precorrin 2 (R03194, EC 2.1.1.107). Catalysed by uroporphyrin-III C-methyltransferase: AzCIB_0739, AzCIB_3607; uroporphyrin-III C-methyltransferase: AzCIB_0793.
* Anthraniloyl-CoA <=> 2-Methylquinolin-4-ol. Anthraniloyl-CoA + 2 Malonyl-CoA <=> 2-Methylquinolin-4-ol + 3 CO2 + 3 CoA (R12049, EC 2.3.1.-). Catalysed by acyl carrier protein: AzCIB_1764, AzCIB_1899, AzCIB_2800, AzCIB_3656.
* Indoleglycerol phosphate <=> Indole. Indoleglycerol phosphate <=> Indole + D-Glyceraldehyde 3-phosphate (R02340, EC 4.2.1.20). Catalysed by tryptophan synthase alpha chain: AzCIB_3035; tryptophan synthase beta chain: AzCIB_3036; tryptophan synthase beta chain: AzCIB_0572.
* L-Methionine <=> S-Adenosyl-L-methionine. Orthophosphate + Diphosphate + S-Adenosyl-L-methionine <=> ATP + L-Methionine + H2O (R00177, EC 2.5.1.6). Catalysed by S-adenosylmethionine synthetase: AzCIB_0466, AzCIB_1349.
* Prephenate <=> L-Arogenate. Oxaloacetate + L-Arogenate <=> L-Aspartate + Prephenate (R01731, EC 2.6.1.57). Catalysed by aromatic-amino-acid transaminase: AzCIB_0771, AzCIB_2814.
* Siroheme <=> 12,18-Didecarboxysiroheme. Siroheme <=> 12,18-Didecarboxysiroheme + 2 CO2 (R12000, EC 4.1.1.111). Catalysed by siroheme decarboxylase: AzCIB_3602, AzCIB_3603, AzCIB_3604.
* L-Arogenate <=> L-Phenylalanine. L-Arogenate <=> L-Phenylalanine + H2O + CO2 (R00691, EC 4.2.1.51). Catalysed by chorismate mutase / prephenate dehydratase: AzCIB_3619.
* L-Glutamate + L-Cysteine => gamma-L-Glutamyl-L-cysteine. ATP + L-Glutamate + L-Cysteine <=> ADP + Orthophosphate + gamma-L-Glutamyl-L-cysteine (R00894, EC 6.3.2.2). Catalysed by glutamate---cysteine ligase: AzCIB_4370.
* trans,trans-Farnesyl diphosphate <=> di-trans,poly-cis-Undecaprenyl diphosphate. trans,trans-Farnesyl diphosphate + 8 Isopentenyl diphosphate <=> di-trans,poly-cis-Undecaprenyl diphosphate + 8 Diphosphate (R06447, EC 2.5.1.31). Catalysed by undecaprenyl diphosphate synthase: AzCIB_2221.
* trans,trans-Farnesyl diphosphate <=> all-trans-Octaprenyl diphosphate. trans,trans-Farnesyl diphosphate + 5 Isopentenyl diphosphate <=> all-trans-Octaprenyl diphosphate + 5 Diphosphate (R09248, EC 2.5.1.90). Catalysed by octaprenyl-diphosphate synthase: AzCIB_3320, AzCIB_4440.
* S-Farnesyl protein <=> Protein C-terminal S-farnesyl-L-cysteine. S-Farnesyl protein + H2O <=> Protein C-terminal S-farnesyl-L-cysteine + Peptide (R09845, EC 3.4.24.84). Catalysed by STE24 endopeptidase: AzCIB_2934.
* Acyl-carrier protein + Malonyl-CoA <=> Malonyl-[acyl-carrier protein]. Malonyl-CoA + Acyl-carrier protein <=> CoA + Malonyl-[acyl-carrier protein] (R01626, EC 2.3.1.39). Catalysed by [acyl-carrier-protein] S-malonyltransferase: AzCIB_2802.
* Acetyl-CoA <=> Malonyl-CoA. ATP + Acetyl-CoA + HCO3- <=> ADP + Orthophosphate + Malonyl-CoA (R00742, EC 6.4.1.2). Catalysed by acetyl-CoA carboxylase, biotin carboxylase subunit: AzCIB_3809; acetyl-CoA carboxylase carboxyl transferase subunit alpha: AzCIB_3759; acetyl-CoA carboxylase carboxyl transferase subunit beta: AzCIB_3034; acetyl-CoA carboxylase biotin carboxyl carrier protein: AzCIB_3808.
* Acetaldehyde <=> Acetate. Acetaldehyde + NAD+ + H2O <=> Acetate + NADH + H+ (R00710, EC 1.2.1.3). Catalysed by aldehyde dehydrogenase (NAD+): AzCIB_3387.
* Acetate <=> Acetyl-CoA. ATP + Acetate + CoA <=> AMP + Diphosphate + Acetyl-CoA (R00235, EC 6.2.1.1). Catalysed by acetyl-CoA synthetase: AzCIB_0750, AzCIB_1014, AzCIB_1325, AzCIB_3999.
* Propanoyl-CoA + Acetyl-CoA <=> 2-Methylacetoacetyl-CoA. Propanoyl-CoA + Acetyl-CoA <=> CoA + 2-Methylacetoacetyl-CoA (R00927, EC 2.3.1.16). Catalysed by acetyl-CoA acyltransferase: AzCIB_2519, AzCIB_2433, AzCIB_4200.
* Acetaldehyde <=> Acetate. Acetaldehyde + NADP+ + H2O <=> Acetate + NADPH + H+ (R00711, EC 1.2.1.-). Catalysed by aldehyde dehydrogenase: AzCIB_1081.
* Malonyl-CoA <=> Dodecanoyl-[acyl-carrier protein]. Malonyl-CoA + Acetyl-CoA <=> Dodecanoyl-[acyl-carrier protein] (R11671). Catalysed by 3-oxoacyl-[acyl-carrier protein] reductase: AzCIB_1477, AzCIB_1615, AzCIB_1913, AzCIB_2310, AzCIB_2415, AzCIB_2466, AzCIB_2510, AzCIB_2541, AzCIB_2801; enoyl-[acyl-carrier protein] reductase I: AzCIB_1559, AzCIB_1831; [acyl-carrier-protein] S-malonyltransferase: AzCIB_2802.
* 4-Hydroxybenzoyl-CoA <=> 4-Hydroxybenzoate. 4-Hydroxybenzoyl-CoA + H2O <=> 4-Hydroxybenzoate + CoA (R01301, EC 3.1.2.23). Catalysed by 4-hydroxybenzoyl-CoA thioesterase: AzCIB_1777, AzCIB_4625.
* Pyruvate <=> Phosphoenolpyruvate. ATP + Pyruvate + H2O <=> AMP + Phosphoenolpyruvate + Orthophosphate (R00199, EC 2.7.9.2). Catalysed by pyruvate, water dikinase: AzCIB_1995.
* Pyruvate <=> Phosphoenolpyruvate. ATP + Pyruvate <=> ADP + Phosphoenolpyruvate (R00200, EC 2.7.1.40). Catalysed by pyruvate kinase: AzCIB_0847, AzCIB_3437.
* Pyruvate <=> Acetyl-CoA. Pyruvate + CoA + NAD+ <=> Acetyl-CoA + CO2 + NADH + H+ (R00209, EC 1.2.1.104). Catalysed by pyruvate dehydrogenase E1 component subunit alpha: AzCIB_1015; pyruvate dehydrogenase E1 component subunit beta: AzCIB_1016; pyruvate dehydrogenase E1 component: AzCIB_0984; dihydrolipoyl dehydrogenase: AzCIB_0982, AzCIB_1862, AzCIB_2286; pyruvate dehydrogenase E2 component (dihydrolipoyllysine-residue acetyltransferase): AzCIB_0983, AzCIB_1017, AzCIB_3857.
* Pyruvate <=> Acetyl-CoA. 2 Reduced ferredoxin + Acetyl-CoA + CO2 + 2 H+ <=> 2 Oxidized ferredoxin + Pyruvate + CoA (R01196, EC 1.2.7.1, 1.2.7.11). Catalysed by 2-oxoglutarate/2-oxoacid ferredoxin oxidoreductase subunit alpha: AzCIB_1255, AzCIB_2856, AzCIB_4480; 2-oxoglutarate/2-oxoacid ferredoxin oxidoreductase subunit beta: AzCIB_1256, AzCIB_2855, AzCIB_4479; pyruvate-ferredoxin/flavodoxin oxidoreductase: AzCIB_2887.
* Oxaloacetate <=> Phosphoenolpyruvate. GTP + Oxaloacetate <=> GDP + Phosphoenolpyruvate + CO2 (R00431, EC 4.1.1.32). Catalysed by phosphoenolpyruvate carboxykinase (GTP): AzCIB_0540.
* Oxaloacetate <=> Phosphoenolpyruvate. ITP + Oxaloacetate <=> IDP + Phosphoenolpyruvate + CO2 (R00726, EC 4.1.1.32). Catalysed by phosphoenolpyruvate carboxykinase (GTP): AzCIB_0540.
* 4-Coumarate <=> 4-Hydroxystyrene. 4-Coumarate <=> 4-Hydroxystyrene + CO2 (R02952, EC 4.1.1.102). Catalysed by flavin prenyltransferase: AzCIB_2692, AzCIB_4578.
* Sinapyl alcohol <=> Syringyl lignin (R03919, EC 1.11.1.21). Catalysed by catalase-peroxidase: AzCIB_1231.
* L-Tyrosine <=> 3-(4-Hydroxyphenyl)pyruvate. L-Tyrosine + 2-Oxoglutarate <=> 3-(4-Hydroxyphenyl)pyruvate + L-Glutamate (R00734, EC 2.6.1.57, 2.6.1.9). Catalysed by histidinol-phosphate aminotransferase: AzCIB_0657, AzCIB_4351; aromatic-amino-acid transaminase: AzCIB_0771, AzCIB_2814.
* Coniferyl alcohol <=> Guaiacyl lignin (R02596, EC 1.11.1.21). Catalysed by catalase-peroxidase: AzCIB_1231.
* 4-Coumaryl alcohol <=> p-Hydroxyphenyl lignin (R04007, EC 1.11.1.21). Catalysed by catalase-peroxidase: AzCIB_1231.
* Dimethylallyl diphosphate <=> tRNA containing 6-isopentenyladenosine. Dimethylallyl diphosphate + tRNA adenine <=> Diphosphate + tRNA containing 6-isopentenyladenosine (R01122, EC 2.5.1.75). Catalysed by tRNA dimethylallyltransferase: AzCIB_3505.
* Dimethylallyl diphosphate <=> 1-Hydroxy-2-methyl-2-butenyl 4-diphosphate. Dimethylallyl diphosphate + 2 Oxidized ferredoxin + H2O <=> 1-Hydroxy-2-methyl-2-butenyl 4-diphosphate + 2 Reduced ferredoxin + 2 H+ (R08210, EC 1.17.7.4). Catalysed by 4-hydroxy-3-methylbut-2-en-1-yl diphosphate reductase: AzCIB_3309.
* Menaquinone <=> Menaquinol. Menaquinone + H+ + NADH <=> Menaquinol + NAD+ (R02964, EC 1.6.5.2). Catalysed by NAD(P)H dehydrogenase (quinone): AzCIB_1217, AzCIB_3542; NAD(P)H dehydrogenase (quinone): AzCIB_1100, AzCIB_4427.
* Phylloquinol <=> Phylloquinone. Phylloquinone + NADH + H+ <=> Phylloquinol + NAD+ (R03816, EC 1.6.5.2). Catalysed by NAD(P)H dehydrogenase (quinone): AzCIB_1217, AzCIB_3542; NAD(P)H dehydrogenase (quinone): AzCIB_1100, AzCIB_4427.
* Diacetyl <=> (S)-Acetoin. Diacetyl + NADH + H+ <=> (S)-Acetoin + NAD+ (R09078, EC 1.1.1.304). Catalysed by meso-butanediol dehydrogenase / (S,S)-butanediol dehydrogenase / diacetyl reductase: AzCIB_2472; meso-butanediol dehydrogenase / (S,S)-butanediol dehydrogenase / diacetyl reductase: AzCIB_1476.
* L-Valine <=> 3-Methyl-2-oxobutanoic acid. L-Valine + Pyruvate <=> 3-Methyl-2-oxobutanoic acid + L-Alanine (R01215, EC 2.6.1.66). Catalysed by alanine-synthesizing transaminase: AzCIB_2902.
* L-Valine <=> 3-Methyl-2-oxobutanoic acid. L-Valine + H2O + NAD+ <=> 3-Methyl-2-oxobutanoic acid + Ammonia + NADH + H+ (R01434, EC 1.4.1.9). Catalysed by leucine dehydrogenase: AzCIB_3729.
* L-Isoleucine <=> (S)-3-Methyl-2-oxopentanoic acid. L-Isoleucine + NAD+ + H2O <=> (S)-3-Methyl-2-oxopentanoic acid + Ammonia + NADH + H+ (R02196, EC 1.4.1.9). Catalysed by leucine dehydrogenase: AzCIB_3729.
* 2-Oxoglutarate <=> Succinyl-CoA. 2 Reduced ferredoxin + Succinyl-CoA + CO2 + 2 H+ <=> 2 Oxidized ferredoxin + 2-Oxoglutarate + CoA (R01197, EC 1.2.7.11, 1.2.7.3). Catalysed by 2-oxoglutarate/2-oxoacid ferredoxin oxidoreductase subunit alpha: AzCIB_1255, AzCIB_2856, AzCIB_4480; 2-oxoglutarate/2-oxoacid ferredoxin oxidoreductase subunit beta: AzCIB_1256, AzCIB_2855, AzCIB_4479.
* 2-Oxoglutarate <=> Succinyl-CoA. 2-Oxoglutarate + CoA + NAD+ <=> Succinyl-CoA + CO2 + NADH + H+ (R08549, EC 1.2.1.105). Catalysed by 2-oxoglutarate dehydrogenase E1 component: AzCIB_1864; dihydrolipoyl dehydrogenase: AzCIB_0982, AzCIB_1862, AzCIB_2286; 2-oxoglutarate dehydrogenase E2 component (dihydrolipoamide succinyltransferase): AzCIB_1863.
* L-Glutamate <=> 2-Oxoglutarate. 2 L-Glutamate + NADP+ <=> L-Glutamine + 2-Oxoglutarate + NADPH + H+ (R00114, EC 1.4.1.13). Catalysed by glutamate synthase (NADPH) large chain: AzCIB_4160; glutamate synthase (NADPH) small chain: AzCIB_4159.
* L-Glutamate <=> L-Glutamyl 5-phosphate. ATP + L-Glutamate <=> ADP + L-Glutamyl 5-phosphate (R00239, EC 2.7.2.11). Catalysed by glutamate 5-kinase: AzCIB_3342.
* L-Glutamate <=> N-Acetyl-L-glutamate. Acetyl-CoA + L-Glutamate <=> CoA + N-Acetyl-L-glutamate (R00259, EC 2.3.1.1). Catalysed by glutamate N-acetyltransferase / amino-acid N-acetyltransferase: AzCIB_3775; amino-acid N-acetyltransferase: AzCIB_0858.
* N-Acetyl-L-glutamate <=> N-Acetyl-L-glutamate 5-phosphate. ATP + N-Acetyl-L-glutamate <=> ADP + N-Acetyl-L-glutamate 5-phosphate (R02649, EC 2.7.2.8). Catalysed by acetylglutamate kinase: AzCIB_3651.
* Uroporphyrinogen I <=> Coproporphyrinogen I. Uroporphyrinogen I <=> Coproporphyrinogen I + 4 CO2 (R04972, EC 4.1.1.37). Catalysed by uroporphyrinogen decarboxylase: AzCIB_4711.
* 13(1)-Oxo-magnesium-protoporphyrin IX 13-monomethyl ester <=> Divinylprotochlorophyllide. 13(1)-Oxo-magnesium-protoporphyrin IX 13-monomethyl ester + S-Adenosyl-L-methionine <=> Divinylprotochlorophyllide + 5'-Deoxyadenosine + L-Methionine (R06270, EC 1.21.98.3). Catalysed by anaerobic magnesium-protoporphyrin IX monomethyl ester cyclase: AzCIB_0308.
* 13(1)-Hydroxy-magnesium-protoporphyrin IX 13-monomethyl ester <=> 13(1)-Oxo-magnesium-protoporphyrin IX 13-monomethyl ester. 13(1)-Hydroxy-magnesium-protoporphyrin IX 13-monomethyl ester + S-Adenosyl-L-methionine <=> 13(1)-Oxo-magnesium-protoporphyrin IX 13-monomethyl ester + 5'-Deoxyadenosine + L-Methionine (R06269, EC 1.21.98.3). Catalysed by anaerobic magnesium-protoporphyrin IX monomethyl ester cyclase: AzCIB_0308.
* Magnesium protoporphyrin monomethyl ester <=> 13(1)-Hydroxy-magnesium-protoporphyrin IX 13-monomethyl ester. Magnesium protoporphyrin monomethyl ester + S-Adenosyl-L-methionine + H2O <=> 13(1)-Hydroxy-magnesium-protoporphyrin IX 13-monomethyl ester + 5'-Deoxyadenosine + L-Methionine (R06268, EC 1.21.98.3). Catalysed by anaerobic magnesium-protoporphyrin IX monomethyl ester cyclase: AzCIB_0308.
* Heme <=> Heme O. Heme + H2O + trans,trans-Farnesyl diphosphate <=> Heme O + Diphosphate (R07411, EC 2.5.1.141). Catalysed by heme o synthase: AzCIB_3702.
* Heme O <=> Heme A. Heme O + H2O + 2 Acceptor <=> Heme A + 2 Reduced acceptor (R07412, EC 1.17.99.9). Catalysed by heme a synthase: AzCIB_3703.
* Heme <=> Biliverdin-IX-delta. Heme + 3 Reduced acceptor + 3 Oxygen <=> Biliverdin-IX-delta + CO + Fe2+ + 3 Acceptor + 3 H2O (R11816, EC 1.14.99.58). Catalysed by heme oxygenase (biliverdin-IX-beta and delta-forming): AzCIB_4150.
* 3-Phospho-D-glycerate <=> 3-Phospho-D-glyceroyl phosphate. ATP + 3-Phospho-D-glycerate <=> ADP + 3-Phospho-D-glyceroyl phosphate (R01512, EC 2.7.2.3). Catalysed by phosphoglycerate kinase: AzCIB_0850.
* L-Serine <=> Pyruvate. L-Serine <=> Pyruvate + Ammonia (R00220, EC 4.3.1.17, 4.3.1.19). Catalysed by L-serine dehydratase: AzCIB_1171, AzCIB_2133; threonine dehydratase: AzCIB_4265, AzCIB_4362.
* L-Serine <=> O-Phospho-L-serine. O-Phospho-L-serine + H2O <=> L-Serine + Orthophosphate (R00582, EC 3.1.3.3). Catalysed by phosphoserine phosphatase: AzCIB_2201; phosphoserine / homoserine phosphotransferase: AzCIB_4361.
* O-Phospho-L-serine <=> 3-Phosphonooxypyruvate. O-Phospho-L-serine + 2-Oxoglutarate <=> 3-Phosphonooxypyruvate + L-Glutamate (R04173, EC 2.6.1.52). Catalysed by phosphoserine aminotransferase: AzCIB_3620.
* L-Cystathionine <=> L-Homocysteine. L-Cystathionine + H2O <=> L-Homocysteine + Ammonia + Pyruvate (R01286, EC 4.4.1.13). Catalysed by cysteine-S-conjugate beta-lyase: AzCIB_3995.
* L-Homocysteine <=> L-Methionine. 5-Methyltetrahydrofolate + L-Homocysteine <=> Tetrahydrofolate + L-Methionine (R00946, EC 2.1.1.13). Catalysed by 5-methyltetrahydrofolate--homocysteine methyltransferase: AzCIB_4319.
* 2-(2'-Methylthio)ethylmalic acid <=> 3-(2'-Methylthio)ethylmalic acid (R08620, EC 4.2.1.170). Catalysed by 3-isopropylmalate/(R)-2-methylmalate dehydratase large subunit: AzCIB_3044.
* 2-Oxo-5-methylthiopentanoic acid <=> Homomethionine. 2-Oxo-5-methylthiopentanoic acid + L-Amino acid <=> Homomethionine + 2-Oxo acid (R08622, EC 2.6.1.-). Catalysed by branched-chain amino acid aminotransferase: AzCIB_0904.
* D-Glycerate <=> 2-Phospho-D-glycerate. D-Glycerate + ATP <=> 2-Phospho-D-glycerate + ADP (R08572, EC 2.7.1.165). Catalysed by glycerate 2-kinase: AzCIB_3435.
* 2-Phospho-D-glycerate <=> Phosphoenolpyruvate. 2-Phospho-D-glycerate <=> Phosphoenolpyruvate + H2O (R00658, EC 4.2.1.11). Catalysed by enolase 1/2/3: AzCIB_1974.
* 2-Phospho-D-glycerate <=> 3-Phospho-D-glycerate (R01518, EC 5.4.2.11, 5.4.2.12). Catalysed by 2,3-bisphosphoglycerate-dependent phosphoglycerate mutase: AzCIB_0878; 2,3-bisphosphoglycerate-independent phosphoglycerate mutase: AzCIB_4596; 2,3-bisphosphoglycerate-dependent phosphoglycerate mutase: AzCIB_0886.
* Ammonia <=> L-Glutamine. L-Glutamine + H2O <=> L-Glutamate + Ammonia (R00256, EC 3.5.1.38, 6.3.5.5). Catalysed by carbamoyl-phosphate synthase large subunit: AzCIB_3009; carbamoyl-phosphate synthase small subunit: AzCIB_3010; glutamin-(asparagin-)ase: AzCIB_3394.
* L-Proline <=> (S)-1-Pyrroline-5-carboxylate. L-Proline + NAD+ <=> (S)-1-Pyrroline-5-carboxylate + NADH + H+ (R01248, EC 1.5.1.2). Catalysed by pyrroline-5-carboxylate reductase: AzCIB_3896.
* L-Proline <=> (S)-1-Pyrroline-5-carboxylate. L-Proline + NADP+ <=> (S)-1-Pyrroline-5-carboxylate + NADPH + H+ (R01251, EC 1.5.1.2). Catalysed by pyrroline-5-carboxylate reductase: AzCIB_3896.
* L-Proline <=> (S)-1-Pyrroline-5-carboxylate. L-Proline + Quinone <=> (S)-1-Pyrroline-5-carboxylate + Hydroquinone (R01253, EC 1.5.5.2). Catalysed by RHH-type transcriptional regulator, proline utilization regulon repressor / proline dehydrogenase / delta 1-pyrroline-5-carboxylate dehydrogenase: AzCIB_0765.
* ATP + Glycerol <=> ADP + sn-Glycerol 3-phosphate (R00847, EC 2.7.1.30). Catalysed by glycerol kinase: AzCIB_3297.
* Links D-Glyceraldehyde and D-Glycerate. D-Glyceraldehyde + NAD+ + H2O <=> D-Glycerate + NADH + H+ (R01752, EC 1.2.1.3). Catalysed by aldehyde dehydrogenase (NAD+): AzCIB_3387.
* CDP-diacylglycerol <=> Phosphatidylserine. CDP-diacylglycerol + L-Serine <=> CMP + Phosphatidylserine (R01800, EC 2.7.8.8). Catalysed by CDP-diacylglycerol---serine O-phosphatidyltransferase: AzCIB_3529.
* Phosphatidylserine <=> Phosphatidylethanolamine. Phosphatidylserine <=> Phosphatidylethanolamine + CO2 (R02055, EC 4.1.1.65). Catalysed by phosphatidylserine decarboxylase: AzCIB_3528.
* Phosphatidate <=> CDP-diacylglycerol. CTP + Phosphatidate <=> Diphosphate + CDP-diacylglycerol (R01799, EC 2.7.7.41). Catalysed by phosphatidate cytidylyltransferase: AzCIB_2220.
* Phosphatidate <=> 1-Acyl-sn-glycerol 3-phosphate. Phosphatidate + CoA <=> 1-Acyl-sn-glycerol 3-phosphate + Acyl-CoA (R02241, EC 2.3.1.51). Catalysed by 1-acyl-sn-glycerol-3-phosphate acyltransferase: AzCIB_0636, AzCIB_2465, AzCIB_3817.
* 1,2-Diacyl-sn-glycerol <=> Phosphatidate. ATP + 1,2-Diacyl-sn-glycerol <=> ADP + Phosphatidate (R02240, EC 2.7.1.107). Catalysed by diacylglycerol kinase (ATP): AzCIB_3812.
* Phosphatidylethanolamine <=> Phosphatidyl-N-methylethanolamine. S-Adenosyl-L-methionine + Phosphatidylethanolamine <=> S-Adenosyl-L-homocysteine + Phosphatidyl-N-methylethanolamine (R02056, EC 2.1.1.17). Catalysed by phosphatidylethanolamine/phosphatidyl-N-methylethanolamine N-methyltransferase: AzCIB_0142.
* Phosphatidyl-N-methylethanolamine <=> Phosphatidyl-N-dimethylethanolamine. S-Adenosyl-L-methionine + Phosphatidyl-N-methylethanolamine <=> S-Adenosyl-L-homocysteine + Phosphatidyl-N-dimethylethanolamine (R03424, EC 2.1.1.71). Catalysed by phosphatidylethanolamine/phosphatidyl-N-methylethanolamine N-methyltransferase: AzCIB_0142.
